De Novo Triacylglycerol Biosynthesis TG(21:0/a-13:0/i-13:0) (SMP0105906, PW106947)

Organism: Rattus norvegicus
Category: Metabolic

Summary
A triglyceride (TG, triacylglycerol, TAG, or triacylglyceride) is an ester derived from glycerol and three fatty acids. Triglycerides are the main constituents of body fat in humans and other animals, as well as vegetable fat. They are also present in the blood to enable the bidirectional transference of adipose fat and blood glucose from the liver, and are a major component of human skin oils (Wikipedia). De novo biosynthesis of triglycerides is also known as the phosphatidic acid pathway, and it is mainly associated with the liver and adipose tissue. All membrane-localized enzymes are coloured dark green in the image. First, dihydroxyacetone phosphate (or glycerone phosphate) from glycolysis is used by the cytosolic enzyme glycerol-3-phosphate dehydrogenase [NAD(+)] to synthesize sn-glycerol 3-phosphate. Second, the mitochondrial outer membrane enzyme glycerol-3-phosphate acyltransferase esterifies an acyl-group to the sn-1 position of sn-glycerol 3-phosphate to form 1-acyl-sn-glycerol 3-phosphate (lysophosphatidic acid or LPA). The next three steps are localized to the endoplasmic reticulum membrane. The enzyme 1-acyl-sn-glycerol-3-phosphate acyltransferase converts LPA into phosphatidic acid (1,2-diacyl-sn-glycerol 3-phosphate) by esterifying an acyl-group to the sn-2 position of the glycerol backbone. Next, magnesium-dependent phosphatidate phosphatase catalyzes the conversion of phosphatidic acid into diacylglycerol. Last, the enzyme diacylglycerol O-acyltransferase synthesizes triacylglycerol from diacylglycerol and a fatty acyl-CoA.

Reactions and transport
1. NADH + Dihydroxyacetone phosphate + Hydrogen Ion => NAD + Glycerol 3-phosphate; catalyst: Glycerol-3-phosphate dehydrogenase [NAD(+)], cytoplasmic (Gpd1l)
2. Heneicosanoyl-CoA + Glycerol 3-phosphate => Coenzyme A + LPA(21:0/0:0); catalyst: Glycerol-3-phosphate acyltransferase 2, mitochondrial (Gpat2)
3. Transport: LPA(21:0/0:0) [Mitochondrial Outer Membrane] => LPA(21:0/0:0) [Endoplasmic Reticulum Membrane]
4. Anteisotridecanoyl-CoA + LPA(21:0/0:0) => Coenzyme A + PA(21:0/a-13:0); catalyst: 1-acylglycerol-3-phosphate O-acyltransferase 1
5. Water + PA(21:0/a-13:0) => DG(21:0/a-13:0/0:0) + Phosphate; catalyst: Lipin 2
6. DG(21:0/a-13:0/0:0) + Isotridecanoyl-CoA => Coenzyme A + TG(21:0/a-13:0/i-13:0); catalyst: Diacylglycerol O-acyltransferase (Dgat1)

Linked pathways
Glycolysis via Dihydroxyacetone phosphate

Proteins
Glycerol-3-phosphate dehydrogenase [NAD(+)] (Gpd1l, D3ZAP9); Glycerol-3-phosphate acyltransferase 2, mitochondrial (Gpat2, D3ZI76); 1-acylglycerol-3-phosphate O-acyltransferase 1; Lipin 2; Diacylglycerol O-acyltransferase 1 (Dgat1, Q9ERM3)

Metabolites
Anteisotridecanoyl-CoA; Coenzyme A; DG(21:0/a-13:0/0:0); Dihydroxyacetone phosphate; Glycerol 3-phosphate; Heneicosanoyl-CoA; Hydrogen Ion; Isotridecanoyl-CoA; LPA(21:0/0:0); NAD; NADH; PA(21:0/a-13:0); Phosphate; TG(21:0/a-13:0/i-13:0); Water